One subsystem of AGORA2 Sarcina nov ERR1022468, a genome-scale metabolic model of Sarcina nov ERR1022468, version 2.01: 23 reactions and 19 genes.

1. Carbamoyl-Phosphate Synthase (Glutamine-Hydrolysing), EC 6.3.5.5
   2 ATP + L-glutamine + Water + Bicarbonate => 2 ADP + Carbamoyl phosphate + L-glutamate + 2 proton + hydrogenphosphate  (cytosol)
   Genes: ERR1022468.contigs.RAST.CDS.328 and ERR1022468.contigs.RAST.CDS.327
   Rhea 18636; KEGG R00575; MetaNetX MNXR96485

2. aspartate carbamoyltransferase, EC 2.1.3.2
   L-aspartate + Carbamoyl phosphate => N-Carbamoyl-L-aspartate + proton + hydrogenphosphate  (cytosol)
   Genes: ERR1022468.contigs.RAST.CDS.462 or ERR1022468.contigs.RAST.CDS.463
   Rhea 20016; KEGG R01397; MetaNetX MNXR96080

3. Dihydroorotase, EC 3.5.2.3
   (S)-dihydroorotate + Water <=> N-Carbamoyl-L-aspartate + proton  (cytosol)
   Genes: ERR1022468.contigs.RAST.CDS.464
   Rhea 24299; KEGG R01993; MetaNetX MNXR97428

4. CTP Synthase (Glutamine), EC 6.3.4.2
   ATP + L-glutamine + Water + UTP => ADP + CTP + L-glutamate + 2 proton + hydrogenphosphate  (cytosol)
   Genes: ERR1022468.contigs.RAST.CDS.1365
   Rhea 26429; KEGG R00573; MetaNetX MNXR96945

5. dihydoorotic acid dehydrogenase (quinone8), EC 1.3.5.2
   (S)-dihydroorotate + Ubiquinone-8 => Orotate + Ubiquinol-8  (cytosol)
   Genes: ERR1022468.contigs.RAST.CDS.467 and ERR1022468.contigs.RAST.CDS.466
   MetaNetX MNXR68704

6. Orotidine-5-phosphate pyrophosphate phosphoribosyltransferase, EC 2.4.2.10
   Orotate + 5-Phospho-alpha-D-ribose 1-diphosphate => Orotidine 5-phosphate + Diphosphate  (cytosol)
   Genes: ERR1022468.contigs.RAST.CDS.3376
   MetaNetX MNXR69599

7. Orotidine-5-Phosphate Decarboxylase, EC 4.1.1.23
   proton + Orotidine 5-phosphate => Carbon dioxide + UMP  (cytosol)
   Genes: ERR1022468.contigs.RAST.CDS.465
   Rhea 11599; KEGG R00965; MetaNetX MNXR102190

8. dihydroorotic acid (menaquinone-8), EC 1.3.5.2
   (S)-dihydroorotate + Menaquinone 8 => Menaquinol 8 + Orotate  (cytosol)
   Genes: ERR1022468.contigs.RAST.CDS.466 and ERR1022468.contigs.RAST.CDS.467
   MetaNetX MNXR26702

9. Uridine Kinase (ATP:Uridine), EC 2.7.1.213, 2.7.1.48
   ATP + Uridine => ADP + proton + UMP  (cytosol)
   Genes: ERR1022468.contigs.RAST.CDS.653 or ERR1022468.contigs.RAST.CDS.1031
   KEGG R00964; MetaNetX MNXR105162

10. cytidine kinase (dCTP:Cytidine), EC 2.7.1.48
   Cytidine + dCTP => CMP + dCDP + proton  (cytosol)
   Genes: ERR1022468.contigs.RAST.CDS.653
   MetaNetX MNXR73903

11. cytidine kinase (dUTP:Cytidine), EC 2.7.1.48
   Cytidine + dUTP => CMP + dUDP + proton  (cytosol)
   Genes: ERR1022468.contigs.RAST.CDS.653
   MetaNetX MNXR73904

12. cytidine kinase (dATP:Cytidine), EC 2.7.1.48
   Cytidine + dATP => CMP + dADP + proton  (cytosol)
   Genes: ERR1022468.contigs.RAST.CDS.653
   MetaNetX MNXR59265

13. cytidine kinase (dGTP:Cytidine), EC 2.7.1.48
   Cytidine + dGTP => CMP + dGDP + proton  (cytosol)
   Genes: ERR1022468.contigs.RAST.CDS.653
   MetaNetX MNXR73843

14. cytidine kinase (dTTP:Cytidine), EC 2.7.1.48
   Cytidine + dTTP => CMP + dTDP + proton  (cytosol)
   Genes: ERR1022468.contigs.RAST.CDS.653
   MetaNetX MNXR73844

15. uridine kinase (GTP:Uridine), EC 2.7.1.48
   GTP + Uridine => GDP + proton + UMP  (cytosol)
   Genes: ERR1022468.contigs.RAST.CDS.653 or ERR1022468.contigs.RAST.CDS.1031
   KEGG R00968; MetaNetX MNXR105163

16. uridine kinase (ITP:Uridine), EC 2.7.1.48
   ITP(3-) + Uridine => proton + IDP(3-) + UMP  (cytosol)
   Genes: ERR1022468.contigs.RAST.CDS.653 or ERR1022468.contigs.RAST.CDS.1031
   KEGG R00970; MetaNetX MNXR105164

17. uridine kinase (UTP:Uridine), EC 2.7.1.48
   Uridine + UTP => proton + UDP + UMP  (cytosol)
   Genes: ERR1022468.contigs.RAST.CDS.653
   MetaNetX MNXR73712

18. uridine kinase (dCTP:Uridine), EC 2.7.1.48
   dCTP + Uridine => dCDP + proton + UMP  (cytosol)
   Genes: ERR1022468.contigs.RAST.CDS.653
   MetaNetX MNXR73895

19. uridine kinase (dUTP:Uridine), EC 2.7.1.48
   dUTP + Uridine => dUDP + proton + UMP  (cytosol)
   Genes: ERR1022468.contigs.RAST.CDS.653
   MetaNetX MNXR73896

20. uridine kinase (dATP:Uridine), EC 2.7.1.48
   dATP + Uridine => dADP + proton + UMP  (cytosol)
   Genes: ERR1022468.contigs.RAST.CDS.653
   MetaNetX MNXR59266

21. uridine kinase (dGTP:Uridine), EC 2.7.1.48
   dGTP + Uridine => dGDP + proton + UMP  (cytosol)
   Genes: ERR1022468.contigs.RAST.CDS.653
   MetaNetX MNXR73814

22. uridine kinase (dTTP:Uridine), EC 2.7.1.48
   dTTP + Uridine => dTDP + proton + UMP  (cytosol)
   Genes: ERR1022468.contigs.RAST.CDS.653
   MetaNetX MNXR73845

23. yUMP synthetase, EC 4.2.1.70
   alpha-D-Ribose 5-phosphate + uracil <=> Water + Pseudouridine 5-phosphate  (cytosol)
   Genes: ((ERR1022468.contigs.RAST.CDS.784 or ERR1022468.contigs.RAST.CDS.1975) and ERR1022468.contigs.RAST.CDS.1954) or (ERR1022468.contigs.RAST.CDS.2705 and ERR1022468.contigs.RAST.CDS.2208 and ERR1022468.contigs.RAST.CDS.1803 and unknown genes and ERR1022468.contigs.RAST.CDS.3374)
   MetaNetX MNXR70083

Genes: ERR1022468.contigs.RAST.CDS.462, ERR1022468.contigs.RAST.CDS.463, ERR1022468.contigs.RAST.CDS.328, ERR1022468.contigs.RAST.CDS.327, ERR1022468.contigs.RAST.CDS.1365, ERR1022468.contigs.RAST.CDS.467, ERR1022468.contigs.RAST.CDS.466, ERR1022468.contigs.RAST.CDS.464, ERR1022468.contigs.RAST.CDS.465, ERR1022468.contigs.RAST.CDS.3376, ERR1022468.contigs.RAST.CDS.653, ERR1022468.contigs.RAST.CDS.1031, ERR1022468.contigs.RAST.CDS.784, ERR1022468.contigs.RAST.CDS.1975, ERR1022468.contigs.RAST.CDS.1954, ERR1022468.contigs.RAST.CDS.2705, ERR1022468.contigs.RAST.CDS.2208, ERR1022468.contigs.RAST.CDS.1803, ERR1022468.contigs.RAST.CDS.3374

Subsystem: Pyrimidine synthesis